Nucleotide metabolism - Aquimarina besae
KEGG pathway abez01232
Organism: Aquimarina besae (Prokaryotes > Bacteria > Bacteroidota > Aquimarina)
Derived from the reference map by orthology, which does not show that the pathway is active here.
Only part of this genome's gene assignments is listed here.
Class: Pathway map

[Guanine ribonucleotide degradation, GMP => Urate (module M00959, partly present)]
(1) GMP => Guanosine. GMP + H2O <=> Guanosine + Orthophosphate (R01227, EC 3.1.3.5). Catalysed by 5'/3'-nucleotidase: surE (ACE94K_06195).
(2) Guanosine <=> Guanine. Guanosine + Orthophosphate <=> Guanine + alpha-D-Ribose 1-phosphate (R02147, EC 2.4.2.1). Catalysed by purine-nucleoside phosphorylase: deoD (ACE94K_08490).
(3) Guanine => Xanthine. Reaction R01676.
(4) Xanthine => Urate. Reaction R02103 or R02107.

[Further reactions]
* dUTP => dUMP. dUTP + H2O <=> dUMP + Diphosphate (R02100, EC 3.6.1.23). Catalysed by dUTP diphosphatase: dut (ACE94K_04135).
* IMP => Inosine. IMP + H2O <=> Inosine + Orthophosphate (R01126, EC 3.1.3.5). Catalysed by 5'/3'-nucleotidase: surE.
* AMP => Adenosine. AMP + H2O <=> Adenosine + Orthophosphate (R00183, EC 3.1.3.5). Catalysed by 5'/3'-nucleotidase: surE.
* Inosine <=> Hypoxanthine. Inosine + Orthophosphate <=> Hypoxanthine + alpha-D-Ribose 1-phosphate (R01863, EC 2.4.2.1). Catalysed by purine-nucleoside phosphorylase: deoD.
* N6-(1,2-Dicarboxyethyl)-AMP => AMP. N6-(1,2-Dicarboxyethyl)-AMP <=> Fumarate + AMP (R01083, EC 4.3.2.2). Catalysed by adenylosuccinate lyase: purB (ACE94K_19040).
* Xanthosine 5'-phosphate => GMP. ATP + Xanthosine 5'-phosphate + Ammonia <=> AMP + Diphosphate + GMP (R01230, EC 6.3.5.2). Catalysed by GMP synthase (glutamine-hydrolysing): guaA (ACE94K_20465).
* Xanthosine 5'-phosphate => GMP. ATP + Xanthosine 5'-phosphate + L-Glutamine + H2O <=> AMP + Diphosphate + GMP + L-Glutamate (R01231, EC 6.3.5.2). Catalysed by GMP synthase (glutamine-hydrolysing): guaA.
* UMP <=> UDP. ATP + UMP <=> ADP + UDP (R00158, EC 2.7.4.22). Catalysed by uridylate kinase: pyrH (ACE94K_06530).
* dGMP => Deoxyguanosine. dGMP + H2O <=> Deoxyguanosine + Orthophosphate (R01968, EC 3.1.3.5). Catalysed by 5'/3'-nucleotidase: surE.
* Deoxyguanosine <=> Guanine. Deoxyguanosine + Orthophosphate <=> Guanine + 2-Deoxy-D-ribose 1-phosphate (R01969, EC 2.4.2.1). Catalysed by purine-nucleoside phosphorylase: deoD.
* Uracil => UMP. UMP + Diphosphate <=> Uracil + 5-Phospho-alpha-D-ribose 1-diphosphate (R00966, EC 2.4.2.9). Catalysed by uracil phosphoribosyltransferase: upp (ACE94K_02255); pyrimidine operon attenuation protein / uracil phosphoribosyltransferase: pyrR (ACE94K_17020).
* UMP => Uridine. UMP + H2O <=> Uridine + Orthophosphate (R00963, EC 3.1.3.5). Catalysed by 5'/3'-nucleotidase: surE.
* Uridine => UMP. ATP + Uridine <=> ADP + UMP (R00964, EC 2.7.1.48). Catalysed by uridine kinase: udk (ACE94K_19740).
* Uridine => UMP. GTP + Uridine <=> GDP + UMP (R00968, EC 2.7.1.48). Catalysed by uridine kinase: udk.
* Uridine <=> Uracil. Uridine + Orthophosphate <=> Uracil + alpha-D-Ribose 1-phosphate (R01876, EC 2.4.2.3). Catalysed by uridine phosphorylase: ACE94K_14465.
* CMP => Cytidine. CMP + H2O <=> Cytidine + Orthophosphate (R00511, EC 3.1.3.5). Catalysed by 5'/3'-nucleotidase: surE.
* Cytidine => CMP. ATP + Cytidine <=> ADP + CMP (R00513, EC 2.7.1.48). Catalysed by uridine kinase: udk.
* CMP <=> CDP. ATP + CMP <=> ADP + CDP (R00512, EC 2.7.4.25). Catalysed by CMP/dCMP kinase: cmk (ACE94K_16020).
* Cytidine => CMP. GTP + Cytidine <=> GDP + CMP (R00517, EC 2.7.1.48). Catalysed by uridine kinase: udk.
* dUMP => Deoxyuridine. dUMP + H2O <=> Deoxyuridine + Orthophosphate (R02102, EC 3.1.3.5). Catalysed by 5'/3'-nucleotidase: surE.
* dCMP => Deoxycytidine. dCMP + H2O <=> Deoxycytidine + Orthophosphate (R01664, EC 3.1.3.5). Catalysed by 5'/3'-nucleotidase: surE.
* Deoxycytidine => dCMP. ATP + Deoxycytidine <=> ADP + dCMP (R01666, EC 2.7.1.74). Catalysed by deoxyadenosine/deoxycytidine kinase: ACE94K_07520.
* dCMP <=> dCDP. ATP + dCMP <=> ADP + dCDP (R01665, EC 2.7.4.25). Catalysed by CMP/dCMP kinase: cmk.
* dTMP => Thymidine. dTMP + H2O <=> Thymidine + Orthophosphate (R01569, EC 3.1.3.5). Catalysed by 5'/3'-nucleotidase: surE.
* Adenosine <=> Adenine. Adenosine + Orthophosphate <=> Adenine + alpha-D-Ribose 1-phosphate (R01561, EC 2.4.2.1). Catalysed by purine-nucleoside phosphorylase: deoD.
* Xanthosine 5'-phosphate => Xanthosine. Xanthosine 5'-phosphate + H2O <=> Xanthosine + Orthophosphate (R02719, EC 3.1.3.5). Catalysed by 5'/3'-nucleotidase: surE.
* Xanthosine <=> Xanthine. Xanthosine + Orthophosphate <=> Xanthine + alpha-D-Ribose 1-phosphate (R02297, EC 2.4.2.1). Catalysed by purine-nucleoside phosphorylase: deoD.
* 2'-Deoxyinosine 5'-phosphate => Deoxyinosine. 2'-Deoxyinosine 5'-phosphate + H2O <=> Deoxyinosine + Orthophosphate (R12958, EC 3.1.3.5). Catalysed by 5'/3'-nucleotidase: surE.
* Deoxyinosine <=> Hypoxanthine. Deoxyinosine + Orthophosphate <=> Hypoxanthine + 2-Deoxy-D-ribose 1-phosphate (R02748, EC 2.4.2.1). Catalysed by purine-nucleoside phosphorylase: deoD.
* dAMP => Deoxyadenosine. dAMP + H2O <=> Deoxyadenosine + Orthophosphate (R02088, EC 3.1.3.5). Catalysed by 5'/3'-nucleotidase: surE.
* Deoxyadenosine => dAMP. ATP + Deoxyadenosine <=> ADP + dAMP (R02089, EC 2.7.1.76). Catalysed by deoxyadenosine/deoxycytidine kinase: ACE94K_07520.
* Deoxyadenosine <=> Adenine. Deoxyadenosine + Orthophosphate <=> Adenine + 2-Deoxy-D-ribose 1-phosphate (R02557, EC 2.4.2.1). Catalysed by purine-nucleoside phosphorylase: deoD.

[Modules complete in this genome]
* Adenine ribonucleotide biosynthesis, IMP => ADP,ATP (M00049)
